# Cardiolipin Biosynthesis CL(12:0/14:0/i-17:0/19:0) (SMP0190224, PW191916)

Organism: Homo sapiens
Category: Metabolite Pathway / Metabolic

## Description
Cardiolipin (CL) is an important component of the inner mitochondrial membrane where it constitutes about 20% of the total lipid composition. It is essential for the optimal function of numerous enzymes that are involved in mitochondrial energy metabolism (Wikipedia). Cardiolipin biosynthesis occurs mainly in the mitochondria, but there also exists an alternative synthesis route for CDP-diacylglycerol that takes place in the endoplasmic reticulum. This second route may supplement this pathway. All membrane-localized enzymes are coloured dark green in the image. First, dihydroxyacetone phosphate (or glycerone phosphate) from glycolysis is used by the cytosolic enzyme glycerol-3-phosphate dehydrogenase [NAD(+)] to synthesize sn-glycerol 3-phosphate. Second, the mitochondrial outer membrane enzyme glycerol-3-phosphate acyltransferase esterifies an acyl-group to the sn-1 position of sn-glycerol 3-phosphate to form 1-acyl-sn-glycerol 3-phosphate (lysophosphatidic acid or LPA). Third, the enzyme 1-acyl-sn-glycerol-3-phosphate acyltransferase converts LPA into phosphatidic acid (PA or 1,2-diacyl-sn-glycerol 3-phosphate) by esterifying an acyl-group to the sn-2 position of the glycerol backbone. PA is then transferred to the inner mitochondrial membrane to continue cardiolipin synthesis. Fourth, magnesium-dependent phosphatidate cytidylyltransferase catalyzes the conversion of PA into CDP-diacylglycerol. Fifth, CDP-diacylglycerol--glycerol-3-phosphate 3-phosphatidyltransferase synthesizes phosphatidylglycerophosphate (PGP). Sixth, phosphatidylglycerophosphatase and protein-tyrosine phosphatase dephosphorylates PGP to form phosphatidylglycerol (PG). Last, cardiolipin synthase catalyzes the synthesis of cardiolipin by transferring a phosphatidyl group from a second CDP-diacylglycerol to PG. It requires a divalent metal cation cofactor.

## References
PMID 16678169, PMID 21173190, PMID 22409430, PMID 18238778, PMID 16460752, PMID 24549054, PMID 7772607, PMID 14702039, PMID 17974005